One subsystem of GCA_000828055.2 (dienerlab/2026_strain_course), a genome-scale metabolic model of an organism or community that the file does not name: 3 reactions and 2 genes.

1. Uroporphyrinogen-III carboxy-lyase, EC 4.1.1.37
   4 H+ + UroporphyrinogenIII -> 4 CO2 + CoproporphyrinogenIII  (cytosol)
   Genes: CP010523_2_4855
   KEGG R03197; MetaNetX MNXR105140

2. coproporphyrinogen-III:S-adenosyl-L-methionine oxidoreductase(decarboxylating), EC 1.3.98.3
   2 S-Adenosyl-L-methionine + CoproporphyrinogenIII -> 2 CO2 + 2 L-Methionine + ProtoporphyrinogenIX + 2 5'-Deoxyadenosine  (cytosol)
   Genes: CP010523_2_5044
   KEGG R06895; MetaNetX MNXR96881

3. Uroporphyrinogen I carboxy-lyase, EC 4.1.1.37
   4 H+ + UroporphyrinogenI -> 4 CO2 + CoproporphyrinogenI  (cytosol)
   Genes: CP010523_2_4855
   KEGG R04972; MetaNetX MNXR105141

Subsystem: 3,8-divinyl-chlorophyllide a biosynthesis II (anaerobic)